all-trans-farnesol biosynthesis in an organism or community that the file does not name
Subsystem of GCF_000203855.3_ASM20385v3_genomic (zimmmermann-kogadeeva-group/GEMsembler), a genome-scale metabolic model of an organism or community that the file does not name. It holds 4 reactions and 3 genes.

1. Isopentenyl-diphosphate delta3-delta2-isomerase, EC 5.3.3.2
   Isopentenyldiphosphate ⇌ DMAPP  (cytosol)
   Genes: NC_004567.2_1570859_1569909

2. Dimethylallyl-diphosphate:isopentenyl-diphosphate, EC 2.5.1.1
   Isopentenyldiphosphate + DMAPP ⇌ PPi + H+ + Geranyldiphosphate  (cytosol)
   Genes: NC_004567.2_1457048_1457812

3. Geranyl-diphosphate:isopentenyl-diphosphate geranyltrans-transferase, EC 2.5.1.10
   Isopentenyldiphosphate + Geranyldiphosphate → PPi + H+ + Farnesyldiphosphate  (cytosol)
   Genes: NC_004567.2_1457042_1457821

4. Isopentenyl phosphate isomerase, EC 5.3.3.2
   Isopentenyl phosphate ⇌ DMAP  (cytosol)
   Genes: NC_004567.2_1570859_1569909